Nucleotide metabolism - Agromyces badenianii
KEGG pathway agm01232
Organism: Agromyces badenianii (Prokaryotes > Bacteria > Actinomycetota > Agromyces)
Projected from a reference pathway through KEGG orthologs, so not all of it need apply to this organism.
Only part of this genome's gene assignments is listed here.
Class: Pathway map

Deoxyribonucleotide biosynthesis, ADP/GDP/CDP/UDP => dATP/dGTP/dCTP/dUTP (module M00053, complete in this genome)
(1) ADP => dADP. dADP + Thioredoxin disulfide + H2O <=> Thioredoxin + ADP (R02017, EC 1.17.4.1). Catalysed by ribonucleoside-diphosphate reductase alpha chain: DCE93_02425; ribonucleoside-diphosphate reductase beta chain: nrdF (DCE93_02430).
(2) dADP <=> dATP. ATP + dADP <=> ADP + dATP (R01137, EC 2.7.4.6). Catalysed by nucleoside-diphosphate kinase: DCE93_07790.
(3) New starting compound: GDP => dGDP. dGDP + Thioredoxin disulfide + H2O <=> GDP + Thioredoxin (R02019, EC 1.17.4.1). Catalysed by ribonucleoside-diphosphate reductase alpha chain: DCE93_02425; ribonucleoside-diphosphate reductase beta chain: nrdF.
(4) dGDP <=> dGTP. ATP + dGDP <=> ADP + dGTP (R01857, EC 2.7.4.6). Catalysed by nucleoside-diphosphate kinase: DCE93_07790.
(5) New starting compound: CDP => dCDP. dCDP + Thioredoxin disulfide + H2O <=> Thioredoxin + CDP (R02024, EC 1.17.4.1). Catalysed by ribonucleoside-diphosphate reductase alpha chain: DCE93_02425; ribonucleoside-diphosphate reductase beta chain: nrdF.
(6) dCDP <=> dCTP. ATP + dCDP <=> ADP + dCTP (R02326, EC 2.7.4.6). Catalysed by nucleoside-diphosphate kinase: DCE93_07790.
(7) New starting compound: UDP <=> dUDP. dUDP + Thioredoxin disulfide + H2O <=> Thioredoxin + UDP (R02018, EC 1.17.4.1). Catalysed by ribonucleoside-diphosphate reductase alpha chain: DCE93_02425; ribonucleoside-diphosphate reductase beta chain: nrdF.
(8) dUDP <=> dUTP. ATP + dUDP <=> ADP + dUTP (R02331, EC 2.7.4.6). Catalysed by nucleoside-diphosphate kinase: DCE93_07790.

Pyrimidine deoxyribonucleotide biosynthesis, UDP => dTTP (module M00938, complete in this genome)
(1) UDP <=> dUDP. Reaction R02018 (DCE93_02425, nrdF), as in step 7 of module M00053.
(2) dUDP <=> dUTP. Reaction R02331 (DCE93_07790), as in step 8 of module M00053.
(3) dUTP => dUMP. dUTP + H2O <=> dUMP + Diphosphate (R02100, EC 3.6.1.23). Catalysed by dUTP diphosphatase: DCE93_08420.
(4) dUMP => dTMP. dUMP + 5,10-Methylenetetrahydrofolate <=> Dihydrofolate + dTMP (R02101, EC 2.1.1.45). Catalysed by thymidylate synthase: DCE93_05615.
(5) dTMP => dTDP. ATP + dTMP <=> ADP + dTDP (R02094, EC 2.7.4.9). Catalysed by dTMP kinase: DCE93_10275.
(6) dTDP <=> dTTP. ATP + dTDP <=> ADP + dTTP (R02093, EC 2.7.4.6). Catalysed by nucleoside-diphosphate kinase: DCE93_07790.

Guanine ribonucleotide biosynthesis, IMP => GDP,GTP (module M00050, complete in this genome)
(1) IMP => Xanthosine 5'-phosphate. IMP + NAD+ + H2O <=> Xanthosine 5'-phosphate + NADH + H+ (R01130, EC 1.1.1.205). Catalysed by IMP dehydrogenase: DCE93_11275, DCE93_11290.
(2) Xanthosine 5'-phosphate => GMP. ATP + Xanthosine 5'-phosphate + Ammonia <=> AMP + Diphosphate + GMP (R01230, EC 6.3.5.2). Catalysed by GMP synthase (glutamine-hydrolysing): DCE93_01395, DCE93_11195, DCE93_11705. Alternatively: ATP + Xanthosine 5'-phosphate + L-Glutamine + H2O <=> AMP + Diphosphate + GMP + L-Glutamate (R01231, EC 6.3.5.2). Catalysed by GMP synthase (glutamine-hydrolysing): DCE93_01395, DCE93_11195, DCE93_11705.
(3) GMP <=> GDP. ATP + GMP <=> ADP + GDP (R00332, EC 2.7.4.8). Catalysed by guanylate kinase: DCE93_08105.
(4) GDP <=> GTP. ATP + GDP <=> ADP + GTP (R00330, EC 2.7.4.6). Catalysed by nucleoside-diphosphate kinase: DCE93_07790.

Pyrimidine ribonucleotide biosynthesis, UMP => UDP/UTP,CDP/CTP (module M00052, complete in this genome)
(1) UMP <=> UDP. ATP + UMP <=> ADP + UDP (R00158, EC 2.7.4.22). Catalysed by uridylate kinase: DCE93_08830.
(2) UDP <=> UTP. ATP + UDP <=> ADP + UTP (R00156, EC 2.7.4.6). Catalysed by nucleoside-diphosphate kinase: DCE93_07790.
(3) UTP => CTP. ATP + UTP + Ammonia <=> ADP + Orthophosphate + CTP (R00571, EC 6.3.4.2). Catalysed by CTP synthase: DCE93_05980. Alternatively: ATP + UTP + L-Glutamine + H2O <=> ADP + Orthophosphate + CTP + L-Glutamate (R00573, EC 6.3.4.2). Catalysed by CTP synthase: DCE93_05980.
(4) CTP <=> CDP. ATP + CDP <=> ADP + CTP (R00570, EC 2.7.4.6). Catalysed by nucleoside-diphosphate kinase: DCE93_07790.

Adenine ribonucleotide degradation, AMP => Urate (module M00958, complete in this genome)
(1) AMP => IMP. Reaction R00181.
(2) IMP => Inosine. IMP + H2O <=> Inosine + Orthophosphate (R01126, EC 3.1.3.5). Catalysed by 5'-nucleotidase: DCE93_12245; 5'-nucleotidase: DCE93_13515.
(3) From the substrate of step 1: AMP => Adenosine. AMP + H2O <=> Adenosine + Orthophosphate (R00183, EC 3.1.3.5). Catalysed by 5'-nucleotidase: DCE93_12245; 5'-nucleotidase: DCE93_13515.
(4) Adenosine => Inosine. Adenosine + H2O <=> Inosine + Ammonia (R01560, EC 3.5.4.4). Catalysed by adenosine deaminase: DCE93_09935.
(5) Inosine <=> Hypoxanthine. Inosine + Orthophosphate <=> Hypoxanthine + alpha-D-Ribose 1-phosphate (R01863, EC 2.4.2.1). Catalysed by purine-nucleoside phosphorylase: DCE93_09915.
(6) Hypoxanthine => Xanthine. Hypoxanthine + NAD+ + H2O <=> Xanthine + NADH + H+ (R01768, EC 1.17.1.4). Catalysed by xanthine dehydrogenase small subunit: DCE93_10645; xanthine dehydrogenase large subunit: xdhB (DCE93_10650).
(7) Xanthine => Urate. Xanthine + NAD+ + H2O <=> Urate + NADH + H+ (R02103, EC 1.17.1.4). Catalysed by xanthine dehydrogenase small subunit: DCE93_10645; xanthine dehydrogenase large subunit: xdhB.

Adenine ribonucleotide biosynthesis, IMP => ADP,ATP (module M00049, complete in this genome)
(1) IMP => N6-(1,2-Dicarboxyethyl)-AMP. GTP + IMP + L-Aspartate <=> GDP + Orthophosphate + N6-(1,2-Dicarboxyethyl)-AMP (R01135, EC 6.3.4.4). Catalysed by adenylosuccinate synthase: DCE93_13475.
(2) N6-(1,2-Dicarboxyethyl)-AMP => AMP. N6-(1,2-Dicarboxyethyl)-AMP <=> Fumarate + AMP (R01083, EC 4.3.2.2). Catalysed by adenylosuccinate lyase: DCE93_14190.
(3) AMP <=> ADP. ATP + AMP <=> 2 ADP (R00127, EC 2.7.4.3). Catalysed by adenylate kinase: DCE93_11450.
(4) ADP <=> ATP. ATP + NDP <=> ADP + Nucleoside triphosphate (R00331, EC 2.7.4.6). Catalysed by nucleoside-diphosphate kinase: DCE93_07790.

Guanine ribonucleotide degradation, GMP => Urate (module M00959, complete in this genome)
(1) GMP => Guanosine. GMP + H2O <=> Guanosine + Orthophosphate (R01227, EC 3.1.3.5). Catalysed by 5'-nucleotidase: DCE93_12245; 5'-nucleotidase: DCE93_13515.
(2) Guanosine <=> Guanine. Guanosine + Orthophosphate <=> Guanine + alpha-D-Ribose 1-phosphate (R02147, EC 2.4.2.1). Catalysed by purine-nucleoside phosphorylase: DCE93_09915.
(3) Guanine => Xanthine. Guanine + H2O <=> Xanthine + Ammonia (R01676, EC 3.5.4.3). Catalysed by guanine deaminase: DCE93_10660.
(4) Xanthine => Urate. Reaction R02103 (DCE93_10645, xdhB), as in step 7 of module M00958.

Further reactions
Adenine <=> AMP. AMP + Diphosphate <=> Adenine + 5-Phospho-alpha-D-ribose 1-diphosphate (R00190, EC 2.4.2.7). Catalysed by adenine phosphoribosyltransferase: DCE93_13325.
Hypoxanthine => IMP. IMP + Diphosphate <=> Hypoxanthine + 5-Phospho-alpha-D-ribose 1-diphosphate (R01132, EC 2.4.2.8). Catalysed by hypoxanthine phosphoribosyltransferase: hpt (DCE93_11865).
GMP => IMP. IMP + Ammonia + NADP+ <=> GMP + NADPH + H+ (R01134, EC 1.7.1.7). Catalysed by GMP reductase: DCE93_04540.
dGTP => Deoxyguanosine. dGTP + H2O <=> Deoxyguanosine + Triphosphate (R01856, EC 3.1.5.1). Catalysed by dGTPase: DCE93_01990, DCE93_06740.
dGMP => Deoxyguanosine. dGMP + H2O <=> Deoxyguanosine + Orthophosphate (R01968, EC 3.1.3.5). Catalysed by 5'-nucleotidase: DCE93_12245; 5'-nucleotidase: DCE93_13515.
Deoxyguanosine <=> Guanine. Deoxyguanosine + Orthophosphate <=> Guanine + 2-Deoxy-D-ribose 1-phosphate (R01969, EC 2.4.2.1). Catalysed by purine-nucleoside phosphorylase: DCE93_09915.
Guanine => GMP. GMP + Diphosphate <=> Guanine + 5-Phospho-alpha-D-ribose 1-diphosphate (R01229, EC 2.4.2.8). Catalysed by hypoxanthine phosphoribosyltransferase: hpt.
dGMP <=> dGDP. ATP + dGMP <=> ADP + dGDP (R02090, EC 2.7.4.8). Catalysed by guanylate kinase: DCE93_08105.
Uracil => UMP. UMP + Diphosphate <=> Uracil + 5-Phospho-alpha-D-ribose 1-diphosphate (R00966, EC 2.4.2.9). Catalysed by uracil phosphoribosyltransferase: DCE93_01385; pyrimidine operon attenuation protein / uracil phosphoribosyltransferase: DCE93_08140.
UMP => Uridine. UMP + H2O <=> Uridine + Orthophosphate (R00963, EC 3.1.3.5). Catalysed by 5'-nucleotidase: DCE93_12245; 5'-nucleotidase: DCE93_13515.
Uridine => Uracil. Uridine + H2O <=> Uracil + D-Ribose (R01080, EC 3.2.2.3). Catalysed by inosine/uridine nucleosidase: DCE93_13520.
CMP => Cytidine. CMP + H2O <=> Cytidine + Orthophosphate (R00511, EC 3.1.3.5). Catalysed by 5'-nucleotidase: DCE93_12245; 5'-nucleotidase: DCE93_13515.
CMP <=> CDP. ATP + CMP <=> ADP + CDP (R00512, EC 2.7.4.25). Catalysed by CMP/dCMP kinase: cmk (DCE93_06020).
Cytidine => Uridine. Cytidine + H2O <=> Uridine + Ammonia (R01878, EC 3.5.4.5). Catalysed by cytidine deaminase: DCE93_09945.
dUMP => dUDP. ATP + dUMP <=> ADP + dUDP (R02098, EC 2.7.4.9). Catalysed by dTMP kinase: DCE93_10275.
dUMP => Deoxyuridine. dUMP + H2O <=> Deoxyuridine + Orthophosphate (R02102, EC 3.1.3.5). Catalysed by 5'-nucleotidase: DCE93_12245; 5'-nucleotidase: DCE93_13515.
Deoxyuridine => dUMP. ATP + Deoxyuridine <=> ADP + dUMP (R02099, EC 2.7.1.21). Catalysed by thymidine kinase: DCE93_10380.
dCMP => Deoxycytidine. dCMP + H2O <=> Deoxycytidine + Orthophosphate (R01664, EC 3.1.3.5). Catalysed by 5'-nucleotidase: DCE93_12245; 5'-nucleotidase: DCE93_13515.
dCMP <=> dCDP. ATP + dCMP <=> ADP + dCDP (R01665, EC 2.7.4.25). Catalysed by CMP/dCMP kinase: cmk.
Deoxycytidine => Deoxyuridine. Deoxycytidine + H2O <=> Deoxyuridine + Ammonia (R02485, EC 3.5.4.5). Catalysed by cytidine deaminase: DCE93_09945.
dCTP => dUTP. dCTP + H2O <=> dUTP + Ammonia (R02325, EC 3.5.4.13). Catalysed by dCTP deaminase: DCE93_13975.
dTMP => Thymidine. dTMP + H2O <=> Thymidine + Orthophosphate (R01569, EC 3.1.3.5). Catalysed by 5'-nucleotidase: DCE93_12245; 5'-nucleotidase: DCE93_13515.
Thymidine => dTMP. ATP + Thymidine <=> ADP + dTMP (R01567, EC 2.7.1.21). Catalysed by thymidine kinase: DCE93_10380.
Thymidine <=> Thymine. Thymidine + Orthophosphate <=> Thymine + 2-Deoxy-D-ribose 1-phosphate (R01570, EC 2.4.2.4). Catalysed by thymidine phosphorylase: DCE93_09940.
dTTP => dTMP. dTTP + H2O <=> dTMP + Diphosphate (R11323, EC 3.6.1.-). Catalysed by nucleoside triphosphate pyrophosphatase: maf (DCE93_09890).
Inosine => Hypoxanthine. Inosine + H2O <=> Hypoxanthine + D-Ribose (R01770, EC 3.2.2.2). Catalysed by inosine/uridine nucleosidase: DCE93_13520.
Adenosine <=> Adenine. Adenosine + Orthophosphate <=> Adenine + alpha-D-Ribose 1-phosphate (R01561, EC 2.4.2.1). Catalysed by purine-nucleoside phosphorylase: DCE93_09915.
Xanthine => Xanthosine 5'-phosphate. Xanthosine 5'-phosphate + Diphosphate <=> Xanthine + 5-Phospho-alpha-D-ribose 1-diphosphate (R02142, EC 2.4.2.8). Catalysed by hypoxanthine phosphoribosyltransferase: hpt.
Xanthosine 5'-phosphate => Xanthosine. Xanthosine 5'-phosphate + H2O <=> Xanthosine + Orthophosphate (R02719, EC 3.1.3.5). Catalysed by 5'-nucleotidase: DCE93_12245; 5'-nucleotidase: DCE93_13515.
Xanthosine <=> Xanthine. Xanthosine + Orthophosphate <=> Xanthine + alpha-D-Ribose 1-phosphate (R02297, EC 2.4.2.1). Catalysed by purine-nucleoside phosphorylase: DCE93_09915.
UTP => UMP. UTP + H2O <=> UMP + Diphosphate (R00662, EC 3.6.1.-). Catalysed by nucleoside triphosphate pyrophosphatase: maf.
CTP => CMP. CTP + H2O <=> CMP + Diphosphate (R00515, EC 3.6.1.-). Catalysed by nucleoside triphosphate pyrophosphatase: maf.
XTP => Xanthosine 5'-phosphate. XTP + H2O <=> Xanthosine 5'-phosphate + Diphosphate (R02720, EC 3.6.1.66). Catalysed by XTP/dITP diphosphohydrolase: rdgB (DCE93_04490).
dIDP <=> dITP. ATP + dIDP <=> ADP + dITP (R03530, EC 2.7.4.6). Catalysed by nucleoside-diphosphate kinase: DCE93_07790.
dITP => 2'-Deoxyinosine 5'-phosphate. dITP + H2O <=> 2'-Deoxyinosine 5'-phosphate + Diphosphate (R03531, EC 3.6.1.66). Catalysed by XTP/dITP diphosphohydrolase: rdgB.
2'-Deoxyinosine 5'-phosphate => Deoxyinosine. 2'-Deoxyinosine 5'-phosphate + H2O <=> Deoxyinosine + Orthophosphate (R12958, EC 3.1.3.5). Catalysed by 5'-nucleotidase: DCE93_12245; 5'-nucleotidase: DCE93_13515.
Deoxyinosine <=> Hypoxanthine. Deoxyinosine + Orthophosphate <=> Hypoxanthine + 2-Deoxy-D-ribose 1-phosphate (R02748, EC 2.4.2.1). Catalysed by purine-nucleoside phosphorylase: DCE93_09915.
IDP <=> ITP. ATP + IDP <=> ADP + ITP (R00722, EC 2.7.4.6). Catalysed by nucleoside-diphosphate kinase: DCE93_07790.
dAMP <=> dADP. ATP + dAMP <=> ADP + dADP (R01547, EC 2.7.4.3). Catalysed by adenylate kinase: DCE93_11450.
dAMP => Deoxyadenosine. dAMP + H2O <=> Deoxyadenosine + Orthophosphate (R02088, EC 3.1.3.5). Catalysed by 5'-nucleotidase: DCE93_12245; 5'-nucleotidase: DCE93_13515.
Deoxyadenosine => Deoxyinosine. Deoxyadenosine + H2O <=> Deoxyinosine + Ammonia (R02556, EC 3.5.4.4). Catalysed by adenosine deaminase: DCE93_09935.
Deoxyadenosine <=> Adenine. Deoxyadenosine + Orthophosphate <=> Adenine + 2-Deoxy-D-ribose 1-phosphate (R02557, EC 2.4.2.1). Catalysed by purine-nucleoside phosphorylase: DCE93_09915.

Modules complete in this genome
Adenine ribonucleotide biosynthesis, IMP => ADP,ATP (M00049)
Guanine ribonucleotide biosynthesis, IMP => GDP,GTP (M00050)
Pyrimidine ribonucleotide biosynthesis, UMP => UDP/UTP,CDP/CTP (M00052)
Deoxyribonucleotide biosynthesis, ADP/GDP/CDP/UDP => dATP/dGTP/dCTP/dUTP (M00053)
Pyrimidine deoxyribonucleotide biosynthesis, UDP => dTTP (M00938)
Guanine ribonucleotide degradation, GMP => Urate (M00959)
Adenine ribonucleotide degradation, AMP => Urate (M00958)
